SRR9220123.asm1 (Gibbons-Lab/2021_microbiome_course_data): Propanoate metabolism
Organism: an organism or community that the file does not name
5 reactions and 4 genes.
The model file names no subsystems; reactions are grouped by the subsystem or pathway that their identifiers have in BiGG, VMH, KEGG or MetaCyc, so a group may be only a fragment of its pathway.

1. Acetyl-CoA synthase (propionate), EC 6.2.1.17
   ATP + Coenzyme A + Propionate (n-C3:0) → AMP + Propanoyl-CoA + Diphosphate  (cytosol)
   Genes: k141_167_104 or k141_207_54 or k141_59_153

2. PACPT_1
   Coenzyme A + Propionyladenylate ⇌ AMP + Propanoyl-CoA  (cytosol)
   Genes: k141_207_54

3. Propionyl-CoA carboxylase, EC 6.4.1.3
   ATP + Bicarbonate + Propanoyl-CoA → ADP + H+ + (S)-Methylmalonyl-CoA + Phosphate  (cytosol)
   Genes: k141_195_60

4. APAT_1
   ATP + Propionate (n-C3:0) ⇌ Propionyladenylate + Diphosphate  (cytosol)
   Genes: k141_207_54

5. (S)-Methylmalonate semialdehyde:NAD+ oxidoreductase (CoA-propanoylating), EC 1.2.1.27
   Coenzyme A + (S)-Methylmalonate semialdehyde + Nicotinamide adenine dinucleotide → CO2 + Nicotinamide adenine dinucleotide - reduced + Propanoyl-CoA  (cytosol)

Genes: k141_167_104, k141_207_54, k141_59_153, k141_195_60